ecoli_but (nlarusstone/cf_fba): Tyrosine, Tryptophan, and Phenylalanine Metabolism
Organism: Escherichia coli str. K-12 substr. MG1655
23 reactions and 24 genes.
The model file names no subsystems; reactions are grouped by the subsystem or pathway that their identifiers have in BiGG, VMH, KEGG or MetaCyc, so a group may be only a fragment of its pathway.

1. 3-deoxy-D-arabino-heptulosonate 7-phosphate synthetase (DDPA), EC 2.5.1.54
   D-Erythrose 4-phosphate + H2O + Phosphoenolpyruvate → 2-Dehydro-3-deoxy-D-arabino-heptonate 7-phosphate + Phosphate  (cytoplasm)
   Genes: aroF or aroG or aroH

2. 3-dehydroquinate synthase (DHQS), EC 4.2.3.4
   2-Dehydro-3-deoxy-D-arabino-heptonate 7-phosphate → 3-Dehydroquinate + Phosphate  (cytoplasm)
   Genes: aroB

3. 3-dehydroquinate dehydratase, irreversible (DHQTi), EC 4.2.1.10
   3-Dehydroquinate → 3-Dehydroshikimate + H2O  (cytoplasm)
   Genes: aroD

4. shikimate dehydrogenase (SHK3Dr), EC 1.1.1.25, 1.1.1.282
   3-Dehydroshikimate + H+ + NADPH ⇌ NADP+ + Shikimate  (cytoplasm)
   Genes: ydiB or aroE

5. shikimate kinase (SHKK), EC 2.7.1.71
   ATP + Shikimate → ADP + H+ + Shikimate 5-phosphate  (cytoplasm)
   Genes: aroK or aroL

6. 3-phosphoshikimate 1-carboxyvinyltransferase (PSCVT), EC 2.5.1.19
   Phosphoenolpyruvate + Shikimate 5-phosphate ⇌ 5-O-(1-Carboxyvinyl)-3-phosphoshikimate + Phosphate  (cytoplasm)
   Genes: aroA

7. chorismate synthase (CHORS), EC 4.2.3.5
   5-O-(1-Carboxyvinyl)-3-phosphoshikimate → chorismate + Phosphate  (cytoplasm)
   Genes: aroC

8. anthranilate synthase (ANS), EC 4.1.3.27
   chorismate + L-Glutamine → Anthranilate + L-Glutamate + H+ + Pyruvate  (cytoplasm)
   Genes: trpD and trpE

9. acetyl-CoA:anthranilate acetyltransferase (ACANTHAT)
   Acetyl-CoA + Anthranilate → N-Acetylanthranilate + CoA  (cytoplasm)
   Genes: nhoA

10. anthranilate phosphoribosyltransferase (ANPRT), EC 2.4.2.18
   Anthranilate + 5-Phospho-alpha-D-ribose 1-diphosphate → Diphosphate + N-(5-Phospho-D-ribosyl)anthranilate  (cytoplasm)
   Genes: trpD

11. phosphoribosylanthranilate isomerase (irreversible) (PRAIi), EC 5.3.1.24
   N-(5-Phospho-D-ribosyl)anthranilate → 1-(2-Carboxyphenylamino)-1-deoxy-D-ribulose 5-phosphate  (cytoplasm)
   Genes: trpC

12. indole-3-glycerol-phosphate synthase (IGPS), EC 4.1.1.48
   1-(2-Carboxyphenylamino)-1-deoxy-D-ribulose 5-phosphate + H+ → C'-(3-Indolyl)-glycerol 3-phosphate + CO2 + H2O  (cytoplasm)
   Genes: trpC

13. tryptophan synthase (indoleglycerol phosphate) (TRPS1), EC 4.2.1.20
   C'-(3-Indolyl)-glycerol 3-phosphate + L-Serine → Glyceraldehyde 3-phosphate + H2O + L-Tryptophan  (cytoplasm)
   Genes: trpA and trpB

14. Tryptophanase (L-tryptophan) (TRPAS2), EC 4.1.99.1
   H2O + L-Tryptophan ⇌ Indole + Ammonium + Pyruvate  (cytoplasm)
   Genes: tnaA

15. tryptophan synthase (indole) (TRPS2), EC 4.2.1.122, 4.2.1.20
   Indole + L-Serine → H2O + L-Tryptophan  (cytoplasm)
   Genes: trpA and trpB

16. tryptophan synthase (indoleglycerol phosphate) (TRPS3), EC 4.1.2.8, 4.2.1.20
   C'-(3-Indolyl)-glycerol 3-phosphate → Glyceraldehyde 3-phosphate + Indole  (cytoplasm)
   Genes: trpA and trpB

17. phenylalanine transaminase (PHETA1), EC 2.6.1.1, 2.6.1.5, 2.6.1.57
   2-Oxoglutarate + L-Phenylalanine ⇌ L-Glutamate + Phenylpyruvate  (cytoplasm)
   Genes: tyrB or aspC or ilvE

18. tyrosine transaminase (TYRTA), EC 2.6.1.1, 2.6.1.5, 2.6.1.57
   2-Oxoglutarate + L-Tyrosine ⇌ 3-(4-Hydroxyphenyl)pyruvate + L-Glutamate  (cytoplasm)
   Genes: tyrB or aspC

19. chorismate mutase (CHORM), EC 5.4.99.5
   chorismate → Prephenate  (cytoplasm)
   Genes: pheA or tyrA

20. prephenate dehydrogenase (PPND), EC 1.3.1.12
   NAD+ + Prephenate → 3-(4-Hydroxyphenyl)pyruvate + CO2 + NADH  (cytoplasm)
   Genes: tyrA

21. prephenate dehydratase (PPNDH), EC 4.2.1.51, 4.2.1.91
   H+ + Prephenate → CO2 + H2O + Phenylpyruvate  (cytoplasm)
   Genes: pheA

22. Quinate dehydrogenase (QUINDH), EC 1.1.1.24, 1.1.1.282
   NAD+ + Quinate ⇌ 3-Dehydroquinate + 2 H+ + NADH  (cytoplasm)
   Genes: ydiB

23. phospho-L-tyrosine phosphatase (periplasmic) (TYRPpp)
   H2O + Phosphotyrosine → Phosphate + L-Tyrosine  (periplasm)
   Genes: aphA